Fatty acid synthesis in an organism or community that the file does not name
Subsystem of SRR9206468.asm1 (Gibbons-Lab/2021_microbiome_course_data), a genome-scale metabolic model of an organism or community that the file does not name. It holds 4 reactions and 7 genes.
The model file names no subsystems; reactions are grouped by the subsystem or pathway that their identifiers have in BiGG, VMH, KEGG or MetaCyc, so a group may be only a fragment of its pathway.

- Dodecanoyl-ACP (n-C12:0ACP) + 2 H+ + Malonyl-[acyl-carrier protein] + NADPH -> Acyl carrier protein + CO2 + H2O + NADP+ + Cis-tetradec-7-enoyl-[acyl-carrier protein] (n-C14:1) in the cytosol. Fatty acid biosynthesis (n-C14:1), encoded by (k141_121_25 and k141_60_25 and k141_84_1 and k141_94_86) or (k141_109_27 and k141_121_25 and k141_60_25 and k141_84_1 and k141_94_86). MetaNetX MNXR99417.
- Acetyl-CoA + 23 H+ + 8 Malonyl CoA + 16 NADPH -> 8 CO2 + 9 CoA + 7 H2O + 16 NADP+ + Octadecanoate (n-C18:0) in the cytosol. B-ketoacyl synthetase (octadecanoate) (EC 2.3.1.41), encoded by (k141_109_27 and k141_46_75 and k141_84_1 and k141_94_86) or (k141_109_27 and k141_135_3 and k141_60_25 and k141_84_1 and k141_94_86). MetaNetX MNXR100911.
- Acetyl-CoA + 22 H+ + 8 Malonyl CoA + 15 NADPH -> 8 CO2 + 9 CoA + 7 H2O + 15 NADP+ + Octadecenoate (n-C18:1) in the cytosol. B-ketoacyl synthetase (n-C18:1), encoded by (k141_109_27 and k141_46_75 and k141_84_1 and k141_94_86) or (k141_109_27 and k141_135_3 and k141_60_25 and k141_84_1 and k141_94_86). MetaNetX MNXR100915.
- Acetyl-CoA + 19 H+ + 7 Malonyl CoA + 13 NADPH -> 7 CO2 + 8 CoA + 6 H2O + Hexadecenoate (n-C16:1) + 13 NADP+ in the cytosol. B-ketoacyl synthetase (n-C16:1), encoded by (k141_109_27 and k141_46_75 and k141_84_1 and k141_94_86) or (k141_109_27 and k141_135_3 and k141_60_25 and k141_84_1 and k141_94_86). MetaNetX MNXR100923.